One subsystem of AGORA2 Enterococcus faecium 1141733, a genome-scale metabolic model of Enterococcus faecium 1141733, version 2.01: 3 reactions and 3 genes.

reaction | equation | compartment | EC | gene rule | PMID
6-phospho-3-hexuloisomerase | D-arabino-6-Phospho-hex-3-ulose <=> D-Fructose 6-phosphate | cytosol | 5.3.1.27 | WP_002310497.1 or EFSG_RS17140 | -
alpha,beta-Dihydroxyethyl-TPP:formaldehyde glycolaldehydetransferase | alpha,beta-Dihydroxyethyl-ThDP + formaldehyde <=> glycerone + H+ + Thiamine diphosphate | cytosol | - | WP_002309181.1 | -
D-Xylulose-5-phosphate:formaldehyde glycolaldehydetransferase | formaldehyde + D-xylulose 5-phosphate(2-) <=> glycerone + Glyceraldehyde 3-phosphate | cytosol | - | WP_002309181.1 | -

Subsystem: Methane metabolism